# Cardiolipin Biosynthesis CL(10:0/i-21:0/22:0/24:0) (SMP0182357, PW184049)

Organism: Homo sapiens
Category: Metabolite Pathway / Metabolic

## Summary
Cardiolipin (CL) is an important component of the inner mitochondrial membrane where it constitutes about 20% of the total lipid composition. It is essential for the optimal function of numerous enzymes that are involved in mitochondrial energy metabolism (Wikipedia). Cardiolipin biosynthesis occurs mainly in the mitochondria, but there also exists an alternative synthesis route for CDP-diacylglycerol that takes place in the endoplasmic reticulum. This second route may supplement this pathway. All membrane-localized enzymes are coloured dark green in the image. First, dihydroxyacetone phosphate (or glycerone phosphate) from glycolysis is used by the cytosolic enzyme glycerol-3-phosphate dehydrogenase [NAD(+)] to synthesize sn-glycerol 3-phosphate. Second, the mitochondrial outer membrane enzyme glycerol-3-phosphate acyltransferase esterifies an acyl-group to the sn-1 position of sn-glycerol 3-phosphate to form 1-acyl-sn-glycerol 3-phosphate (lysophosphatidic acid or LPA). Third, the enzyme 1-acyl-sn-glycerol-3-phosphate acyltransferase converts LPA into phosphatidic acid (PA or 1,2-diacyl-sn-glycerol 3-phosphate) by esterifying an acyl-group to the sn-2 position of the glycerol backbone. PA is then transferred to the inner mitochondrial membrane to continue cardiolipin synthesis. Fourth, magnesium-dependent phosphatidate cytidylyltransferase catalyzes the conversion of PA into CDP-diacylglycerol. Fifth, CDP-diacylglycerol--glycerol-3-phosphate 3-phosphatidyltransferase synthesizes phosphatidylglycerophosphate (PGP). Sixth, phosphatidylglycerophosphatase and protein-tyrosine phosphatase dephosphorylates PGP to form phosphatidylglycerol (PG). Last, cardiolipin synthase catalyzes the synthesis of cardiolipin by transferring a phosphatidyl group from a second CDP-diacylglycerol to PG. It requires a divalent metal cation cofactor.

## Proteins
Glycerol-3-phosphate dehydrogenase [NAD(+)], cytoplasmic (GPD1, P21695); 1-Acyl-sn-glycerol-3-phosphate acyltransferase epsilon (AGPAT5, Q9NUQ2); Phosphatidate cytidylyltransferase 2 (CDS2, O95674); CDP-diacylglycerol--glycerol-3-phosphate 3-phosphatidyltransferase, mitochondrial (PGS1, Q32NB8); Phosphatidylglycerophosphatase and protein-tyrosine phosphatase 1 (PTPMT1, Q8WUK0); Cardiolipin synthase (CRLS1, Q9UJA2); Glycerol-3-phosphate acyltransferase

## Genes in the diagram
GPAM

## Metabolites
CDP-DG(22:0/24:0); Coenzyme A; Cytidine monophosphate; Cytidine triphosphate; Decanoyl-CoA; Dihydroxyacetone phosphate; Glycerol 3-phosphate; Hydrogen Ion; Isoheneicosanoyl-CoA; LysoPA(10:0/0:0); NAD; NADH; PA(10:0/i-21:0); PG(16:0/16:0); Phosphate; Pyrophosphate; Water

## Reactions among these elements
1. Dihydroxyacetone phosphate + NADH => Glycerol 3-phosphate + NAD; enzyme: Glycerol-3-phosphate dehydrogenase [NAD(+)], cytoplasmic (GPD1)
2. Decanoyl-CoA + Glycerol 3-phosphate => Coenzyme A + LysoPA(10:0/0:0); enzyme: Glycerol-3-phosphate acyltransferase (GPAM), glycerol-3-phosphate acyltransferase
3. LysoPA(10:0/0:0) + Isoheneicosanoyl-CoA => Coenzyme A + PA(10:0/i-21:0); enzyme: 1-Acyl-sn-glycerol-3-phosphate acyltransferase epsilon

## References
PMID 16678169, PMID 21173190, PMID 22409430, PMID 18238778, PMID 16460752, PMID 24549054, PMID 7772607, PMID 14702039, PMID 17974005